One subsystem of iLB1027_lipid (pwendering/respiration_modelling), a genome-scale metabolic model of an organism or community that the file does not name: 13 reactions and 12 genes.

- H+ + Palmitoyl-CoA (C16:0) + L-Serine => CoA + CO2 + 3-Dehydrosphinganine in the cytoplasm. Serine C-palmoyltransferase (EC 2.3.1.50), encoded by 309631 and 307672. KEGG R01281. Based on homology. 309631 is SPT1 and 307672 is SPT2
- H+ + NADPH + 3-Dehydrosphinganine => NADP+ + Sphinganine in the cytoplasm. 3-Dehydrosphinganine reductase (EC 1.1.1.102), encoded by 305016. KEGG R02978. Based on homology.
- ATP + Sphinganine => H+ + ADP + Sphinganine 1-phosphate in the cytoplasm. Sphingolipid long chain base kinase (sphinganine) (EC 2.7.1.91), encoded by 303752. KEGG R02976. Based on homology.
- Sphinganine 1-phosphate => Ethanolamine phosphate + Hexadecanal in the cytoplasm. Sphinganine-1-phosphate palmitaldehyde-lyase (EC 4.1.2.27), encoded by 305090. KEGG R02464. Based on homology. Sphingolipid profile not found for Pt.
- H2O + Sphinganine 1-phosphate => Phosphate + Sphinganine in the cytoplasm. Sphingolipid long chain base phosphohydrolase (sphinganine) (EC 3.1.3.4), encoded by (309510) or (311170). KEGG R06520. Based on homology.
- Octadecanoyl-CoA + Sphinganine => H+ + CoA + N-octadecanoylsphinganine in the cytoplasm. Dihydroeramide synthase (Sphinganine:n-18C) (EC 2.3.1.24), encoded by (305066) or (302128). KEGG R06517. Based on homology. Unknown acyl specificity between the two genes. Sphingolipid profile not found for Pt.
- H2O + N-octadecanoylsphinganine => Octadecanoate (C18:0) + Sphinganine in the cytoplasm. Dihydroceramide deacylase (sphinganine/stearate forming) (EC 3.5.1.23), encoded by 303887. KEGG R06518. Based on homology. Sphingolipid profile not found for Pt.
- NAD+ + N-octadecanoylsphinganine => H+ + NADH + N-octadecanoylsphingosine in the cytoplasm. Dihydroceramide delta 4 desaturase (Sphingosine:n-18C forming) (EC 1.14.-.-), encoded by 310859. KEGG R06519. Based on homology. Sphingolipid profile not found for Pt.
- H2O + N-octadecanoylsphingosine => Octadecanoate (C18:0) + Sphingosine in the cytoplasm. Ceramide deacylase (sphingosine/stearate forming) (EC 3.5.1.23), encoded by 303887. KEGG R06518. Based on homology. Sphingolipid profile not found for Pt.
- ATP + Sphingosine => H+ + ADP + Sphingosine 1-phosphate in the cytoplasm. Sphingolipid long chain base kinase (sphingosine) (EC 2.7.1.91), encoded by 303752. KEGG R01926. Based on homology.
- Sphingosine 1-phosphate => Ethanolamine phosphate + Hexadecenal in the cytoplasm. Sphingposine-1-phosphate palmitaldehyde-lyase (EC 4.1.2.27), encoded by 305090. KEGG R06516. Based on homology. Sphingolipid profile not found for Pt.
- H2O + Sphingosine 1-phosphate => Phosphate + Sphingosine in the cytoplasm. Sphingolipid long chain base phosphohydrolase (sphingosine) (EC 3.1.3.4), encoded by (309510) or (311170). KEGG R06521. Based on homology.
- 2 H+ + Oxygen + 2 Ferrocytochrome b5 + N-octadecanoylsphingosine <=> 2 H2O + 2 Ferricytochrome b5 + N-(octadecanoyl)-sphinga-4,8-dienine in the cytoplasm. Ceramide delta 8 desaturase (d18:2:n-18C) (EC 1.14.-.-), encoded by 308181. KEGG R06519. Based on homology. Gene model has a N-terminal cytb5 domain indicative of front-end desaturases doi:10.1016/j.phytochem.2013.02.010. Sphingolipid profile not found for Pt. cer_182_c is dead-end metabolite.

Genes: 309631, 307672, 305016, 303752, 305066, 302128, 303887, 310859, 308181, 305090, 309510, 311170

Subsystem: Sphingolipid metabolism